# Selenocompound metabolism - Bacillus velezensis TrigoCor1448
KEGG pathway bamt00450
Organism: Bacillus velezensis TrigoCor1448 (Prokaryotes > Bacteria > Bacilli > Bacillus)
Derived from the reference map by orthology, which does not show that the pathway is active here.
Class: Metabolism > Metabolism of other amino acids

## Reactions
  L-Selenocysteine => L-Alanine + Hydrogen selenide. L-Selenocysteine + Reduced acceptor <=> Hydrogen selenide + L-Alanine + Acceptor (R03599, EC 4.4.1.16). Catalysed by cysteine desulfurase / selenocysteine lyase: AJ82_16860.
  Selenate => Adenylyl selenate. ATP + Selenate <=> Diphosphate + Adenylyl selenate (R04929, EC 2.7.7.4). Catalysed by sulfate adenylyltransferase: sat (AJ82_08830).
  L-Selenocysteine => L-Selenocystathionine. O-Phosphorylhomoserine + L-Selenocysteine <=> L-Selenocystathionine + Orthophosphate (R04944, EC 2.5.1.48). Catalysed by cystathionine gamma-synthase: AJ82_06705.
  L-Selenocystathionine => Selenohomocysteine. L-Selenocystathionine + H2O <=> Selenohomocysteine + Ammonia + Pyruvate (R04941, EC 4.4.1.13). Catalysed by cysteine-S-conjugate beta-lyase: AJ82_06710; cysteine-S-conjugate beta-lyase: AJ82_16145.
  Selenohomocysteine => L-Selenomethionine. Selenohomocysteine + 5-Methyltetrahydropteroyltri-L-glutamate <=> L-Selenomethionine + Tetrahydropteroyltri-L-glutamate (R09365, EC 2.1.1.13, 2.1.1.14). Catalysed by 5-methyltetrahydropteroyltriglutamate--homocysteine methyltransferase: AJ82_07460; methionine synthase / methylenetetrahydrofolate reductase (NADH): AJ82_06195.
  L-Selenomethionine => Selenomethionyl-tRNA(Met). ATP + L-Selenomethionine + tRNA(Met) <=> AMP + Diphosphate + Selenomethionyl-tRNA(Met) (R04773, EC 6.1.1.10). Catalysed by methionyl-tRNA synthetase: AJ82_00265.
  L-Selenocysteine => L-Selenocystathionine. O-Succinyl-L-homoserine + L-Selenocysteine <=> L-Selenocystathionine + Succinate (R04946, EC 2.5.1.48). Catalysed by cystathionine gamma-synthase: AJ82_06705.
  Selenite => Hydrogen selenide. Hydrogen selenide + 3 NADP+ + 3 H2O <=> Selenite + 3 NADPH + 5 H+ (R03596, EC 1.8.1.9). Catalysed by thioredoxin reductase (NADPH): AJ82_18095.
  Methylselenic acid => Methaneselenol. 2 NADPH + 2 H+ + Methylselenic acid <=> 2 NADP+ + 2 H2O + Methaneselenol (R09372, EC 1.8.1.9). Catalysed by thioredoxin reductase (NADPH): AJ82_18095.
